XR_LR (itsamit/BovineGut): Valine, leucine and isoleucine biosynthesis
Organism: an organism or community that the file does not name
25 reactions and 5 genes.
The model file names no subsystems; reactions are grouped by the subsystem or pathway that their identifiers have in BiGG, VMH, KEGG or MetaCyc, so a group may be only a fragment of its pathway.

- (2R)-2,3-dihydroxy-3-methylbutanoate → H2O + 3-Methyl-2-oxobutanoate in the c0lr. (R)-2,3-Dihydroxy-3-methylbutanoate hydro-lyase (EC 4.2.1.9), no gene assigned.
- H2O + Acetyl-CoA + 3-Methyl-2-oxobutanoate → 2-Isopropylmalate + CoA + H+ in the c0lr. acetyl-CoA:3-methyl-2-oxobutanoate C-acetyltransferase (thioester-hydrolysing, carboxymethyl-forming) (EC 2.3.3.13, 4.1.3.12), no gene assigned.
- 2 Pyruvate + H+ → CO2 + (2S)-2-hydroxy-2-methyl-3-oxobutanoate in the c0lr. pyruvate:pyruvate acetaldehydetransferase (decarboxylating) (EC 2.2.1.6, 4.1.3.18), no gene assigned.
- 2,3-Dihydroxy-3-methylvalerate → H2O + 3MOP in the c0lr. (R)-2,3-Dihydroxy-3-methylpentanoate hydro-lyase (EC 4.2.1.9), no gene assigned.
- NADP + 2,3-Dihydroxy-3-methylvalerate ⇌ (R)-3-Hydroxy-3-methyl-2-oxopentanoate + NADPH + H+ in the c0lr. (R)-2,3-Dihydroxy-3-methylpentanoate:NADP+ oxidoreductase (isomerizing) (EC 1.1.1.86), no gene assigned.
- 2-Aceto-2-hydroxybutanoate ⇌ (R)-3-Hydroxy-3-methyl-2-oxopentanoate in the c0lr. (S)-2-Aceto-2-hydroxybutanoate:NADP+ oxidoreductase (isomerizing) (EC 1.1.1.86, 5.4.99.3), no gene assigned.
- Citraconate + H2O ⇌ D-erythro-3-Methylmalate in the c0lr. rxn02751, no gene assigned.
- D-erythro-3-Methylmalate + NAD → NADH + CO2 + 2-Oxobutyrate in the c0lr. (2R,3S)-3-methylmalate:NAD+ oxidoreductase (EC 1.1.1.85), no gene assigned.
- Pyruvate + H+ + 2-Oxobutyrate → CO2 + 2-Aceto-2-hydroxybutanoate in the c0lr. pyruvate:2-oxobutanoate acetaldehydetransferase (decarboxylating) (EC 2.2.1.6), no gene assigned.
- H2O + Citraconate ⇌ D-Citramalate in the c0lr. (R)-2-Methylmalate hydro-lyase (EC 4.2.1.35), no gene assigned.
- H2O + Pyruvate + Acetyl-CoA → CoA + H+ + D-Citramalate in the c0lr. rxn05109 (EC 2.3.1.182), no gene assigned.
- H2O + Acetyl-CoA + 3-Methyl-2-oxobutanoate → 2-Isopropylmalate + CoA + H+ in the c0pr. acetyl CoA 3 methyl 2 oxobutanoate C acetyltransferase thioester hydrolysing carboxymethyl forming (EC 2.3.3.13, 4.1.3.12), encoded by fig|6666666.670881.peg.756.
- 2-Isopropylmalate ⇌ H2O + 2-Isopropylmaleate in the c0pr. 2-Isopropylmalate hydro-lyase (EC 4.2.1.33), encoded by fig|6666666.670881.peg.758 or fig|6666666.670881.peg.757 or (fig|6666666.670881.peg.757 and fig|6666666.670881.peg.758).
- 3-Isopropylmalate ⇌ 2-Isopropylmaleate + H2O in the c0pr. 3-Isopropylmalate hydro-lyase (EC 4.2.1.33), encoded by fig|6666666.670881.peg.758 or fig|6666666.670881.peg.757 or (fig|6666666.670881.peg.758 and fig|6666666.670881.peg.757).
- NAD + 3-Isopropylmalate ⇌ 2-isopropyl-3-oxosuccinate + NADH + H+ in the c0pr. 3-Isopropylmalate:NAD+ oxidoreductase (EC 1.1.1.85), encoded by fig|6666666.670881.peg.760 or fig|6666666.670881.peg.760.
- H+ + 2-isopropyl-3-oxosuccinate → 4MOP + CO2 in the c0pr. 2-Oxo-4-methyl-3-carboxypentanoate decarboxylation, encoded by fig|6666666.670881.peg.760.
- 2,3-Dihydroxy-3-methylvalerate → H2O + 3MOP in the c0pr. 2 3 Dihydroxy 3 methylpentanoate hydro lyase (EC 4.2.1.9), encoded by fig|6666666.670881.peg.1139.
- NADH + CO2 + 2-Oxobutyrate ⇌ D-erythro-3-Methylmalate + NAD in the c0pr. 2R 3S 3 methylmalate NAD plus oxidoreductase (EC 1.1.1.85), encoded by fig|6666666.670881.peg.760.
- H2O + Citraconate ⇌ D-erythro-3-Methylmalate in the c0pr. rxn02751, no gene assigned.
- H2O + Pyruvate + Acetyl-CoA → D-Citramalate + CoA + H+ in the c0pr. rxn05109 (EC 2.3.1.182), no gene assigned.
- D-Citramalate ⇌ Citraconate + H2O in the c0pr. (R)-2-Methylmalate hydro-lyase (EC 4.2.1.35), no gene assigned.
- Pyruvate + H+ + 2-Oxobutyrate → CO2 + 2-Aceto-2-hydroxybutanoate in the c0pr. pyruvate:2-oxobutanoate acetaldehydetransferase (decarboxylating) (EC 2.2.1.6), no gene assigned.
- 2-Aceto-2-hydroxybutanoate ⇌ (R)-3-Hydroxy-3-methyl-2-oxopentanoate in the c0pr. (S)-2-Aceto-2-hydroxybutanoate:NADP+ oxidoreductase (isomerizing) (EC 1.1.1.86, 5.4.99.3), no gene assigned.
- NADP + 2,3-Dihydroxy-3-methylvalerate ⇌ NADPH + H+ + (R)-3-Hydroxy-3-methyl-2-oxopentanoate in the c0pr. R)-2,3-Dihydroxy-3-methylpentanoate:NADP+ oxidoreductase (isomerizing) (EC 1.1.1.86), no gene assigned.
- NADP + 2,3-Dihydroxy-isovalerate ⇌ NADPH + H+ + 2-Oxo-3-hydroxyisovalerate in the c0pr. (R)-2,3-Dihydroxy-3-methylbutanoate:NADP+ oxidoreductase (isomerizing) (EC 1.1.1.86), no gene assigned.